Path2Models BMID000000141737: Arachidonic acid metabolism
Organism: Francisella tularensis subsp. holarctica (strain FTNF002-00 / FTA)
3 reactions and 2 genes.
The model assigns no subsystems; reactions are grouped by the KEGG pathway of their KEGG reaction, so a group may be only a fragment of its pathway. Arrows are two-way because the pipeline did not curate directions.

- 15(S)-HPETE(1-) + 2 glutathione <-> glutathione disulfide(2-) + H2O + 15(S)-HETE(1-) in the intracellular. Glutathione: 15-HPETE oxidoreductase (EC 1.11.1.9), encoded by FTA_1469.
- 2 glutathione + 5(S)-HPTE <-> glutathione disulfide(2-) + H2O + 5-hydroxy-6E,8Z,11Z,14Z-icosatetraenoate in the intracellular. Glutathione: 5-HPETE oxidoreductase (EC 1.11.1.9), encoded by FTA_1469.
- H(+) + an L-amino acid + leukotriene C4 <-> 5-L-glutamyl amino acid + leukotriene D4 in the intracellular. (5-Glutamyl)-peptide:amino-acid 5-glutamyltransferase (EC 2.3.2.2), encoded by FTA_0809.